A KEGG organism pathway
Organism: Bifidobacterium dentium JCM 1195 = DSM 20436 (Prokaryotes > Bacteria > Actinomycetota > Bifidobacterium)
The steps and any description are KEGG's general ones. This genome's genes are matched to them by orthology.

[Reaction sequence 1]
1) Starch => D-Glucose 1-phosphate. Starch + Orthophosphate <=> Amylose + D-Glucose 1-phosphate (R02111, EC 2.4.1.1). Catalysed by glycogen phosphorylase: BBDE_0027; 4-alpha-glucanotransferase: BBDE_0400, BBDE_2069; pullulanase: BBDE_0986, BBDE_2064.
2) D-Glucose 1-phosphate <=> D-Glucose 6-phosphate (R08639, EC 5.4.2.2). Catalysed by phosphoglucomutase: BBDE_0459.

[Reaction sequence 2 (genes listed for only part of it)]
1) D-Glucose 1-phosphate => ADP-glucose. ATP + D-Glucose 1-phosphate <=> Diphosphate + ADP-glucose (R00948, EC 2.7.7.27). Catalysed by glucose-1-phosphate adenylyltransferase: BBDE_0994.
2) ADP-glucose => Amylose. Reaction R02421. No gene is listed for this step.
3) Amylose <=> Starch (R02110, EC 2.4.1.18). Catalysed by 1,4-alpha-glucan branching enzyme: BBDE_0853.
4) Starch => Maltodextrin. Starch + n H2O <=> (n+1) Maltodextrin (R11261, EC 3.2.1.68). Catalysed by isoamylase: BBDE_0951, BBDE_0403.
5) Maltodextrin <=> 1-alpha-D-[(1->4)-alpha-D-Glucosyl](n-1)-alpha-D-glucopyranoside. Reaction R01824. No gene is listed for this step.
6) 1-alpha-D-[(1->4)-alpha-D-Glucosyl](n-1)-alpha-D-glucopyranoside => alpha,alpha-Trehalose. Reaction R11256. No gene is listed for this step.

[Further reactions]
* D-Glucose 1-phosphate => UDP-glucose. UTP + D-Glucose 1-phosphate <=> Diphosphate + UDP-glucose (R00289, EC 2.7.7.9). Catalysed by UTP--glucose-1-phosphate uridylyltransferase: BBDE_1110.
* D-Glucose 6-phosphate <=> D-Fructose 6-phosphate (R00771, EC 5.3.1.9). Catalysed by glucose-6-phosphate isomerase: BBDE_0320.
* D-Glucose 1-phosphate + ADP-glucose => alpha-Maltose 1-phosphate. ADP-glucose + D-Glucose 1-phosphate <=> ADP + alpha-Maltose 1-phosphate (R11530, EC 2.4.1.342). Catalysed by alpha-maltose-1-phosphate synthase: BBDE_1035.
* alpha-Maltose 1-phosphate => Amylose. alpha-Maltose 1-phosphate + Amylose(n) <=> Orthophosphate + Amylose(n+2) (R09994, EC 2.4.99.16). Catalysed by starch synthase (maltosyl-transferring): BBDE_1855.
* Cellobiose => D-Glucose. Cellobiose + H2O <=> 2 D-Glucose (R00306, EC 3.2.1.21). Catalysed by beta-glucosidase: BBDE_0196, BBDE_0487, BBDE_1572, BBDE_1586, BBDE_1590, BBDE_2119, BBDE_2120, BBDE_2122, BBDE_2020, BBDE_0208, BBDE_2081; beta-glucosidase: BBDE_0908, BBDE_0114.
* Cellobiose => D-Glucose 1-phosphate + D-Glucose. Cellobiose + Orthophosphate <=> D-Glucose 1-phosphate + D-Glucose (R00952, EC 2.4.1.20). Catalysed by cellobiose phosphorylase: BBDE_1998.
* Cellulose => Cellodextrin. Cellulose + H2O <=> Cellulose + Cellodextrin (R11307, EC 3.2.1.4). Catalysed by endoglucanase: BBDE_2017, BBDE_2018.
* Cellodextrin => Cellobiose + D-Glucose. Cellodextrin + (n-2) H2O <=> (n-2) D-Glucose + Cellobiose (R02887, EC 3.2.1.21). Catalysed by beta-glucosidase: BBDE_0196, BBDE_0487, BBDE_1572, BBDE_1586, BBDE_1590, BBDE_2119, BBDE_2120, BBDE_2122, BBDE_2020, BBDE_0208, BBDE_2081; beta-glucosidase: BBDE_0908, BBDE_0114.
* Cellodextrin <=> Cellobiose (R11308, EC 3.2.1.4). Catalysed by endoglucanase: BBDE_2017, BBDE_2018.
* Maltose => D-Glucose. Maltose + H2O <=> 2 D-Glucose (R00028, EC 3.2.1.20). Catalysed by alpha-glucosidase: BBDE_0597, BBDE_2070, BBDE_0101, BBDE_2068.
* Maltose => D-Glucose + Amylose. Amylose + n D-Glucose <=> n Maltose (R05196, EC 2.4.1.25). Catalysed by 4-alpha-glucanotransferase: BBDE_0400, BBDE_2069.
* Dextrin => D-Glucose. Dextrin + H2O <=> D-Glucose + Dextrin (R01791, EC 3.2.1.10). Catalysed by oligo-1,6-glucosidase: BBDE_2088.
* Sucrose => D-Glucose + D-Fructose. Sucrose + H2O <=> D-Fructose + D-Glucose (R00801, EC 3.2.1.10, 3.2.1.20, 3.2.1.26). Catalysed by oligo-1,6-glucosidase: BBDE_2088; alpha-glucosidase: BBDE_0597, BBDE_2070, BBDE_0101, BBDE_2068; beta-fructofuranosidase: BBDE_2039, BBDE_1523.
* D-Fructose => D-Fructose 6-phosphate. ATP + D-Fructose <=> ADP + D-Fructose 6-phosphate (R00760, EC 2.7.1.4). Catalysed by fructokinase: BBDE_1457.
* Sucrose <=> D-Fructose + D-Glucose 1-phosphate. Sucrose + Orthophosphate <=> D-Fructose + D-Glucose 1-phosphate (R00803, EC 2.4.1.7). Catalysed by sucrose phosphorylase: BBDE_0099.
* Sucrose 6-phosphate => D-Fructose + D-Glucose 6-phosphate. Sucrose 6-phosphate + H2O <=> D-Fructose + D-Glucose 6-phosphate (R03921, EC 3.2.1.26). Catalysed by beta-fructofuranosidase: BBDE_2039, BBDE_1523.
* Sucrose => D-Fructose + Amylose. Sucrose + Amylose <=> D-Fructose + Amylose (R01823, EC 2.4.1.4). Catalysed by amylosucrase: BBDE_0346.
* Isomaltose => D-Glucose. Isomaltose + H2O <=> alpha-D-Glucose + D-Glucose (R01718, EC 3.2.1.10). Catalysed by oligo-1,6-glucosidase: BBDE_2088.
* 1,3-beta-D-Glucan => D-Glucose. 1,3-beta-D-Glucan + H2O <=> D-Glucose + 1,3-beta-D-Glucan (R00308, EC 3.2.1.58). Catalysed by glucan 1,3-beta-glucosidase: BBDE_1592, BBDE_1593.
* beta-D-Glucoside => D-Glucose. beta-D-Glucoside + H2O <=> D-Glucose + ROH (R03527, EC 3.2.1.21). Catalysed by beta-glucosidase: BBDE_0196, BBDE_0487, BBDE_1572, BBDE_1586, BBDE_1590, BBDE_2119, BBDE_2120, BBDE_2122, BBDE_2020, BBDE_0208, BBDE_2081; beta-glucosidase: BBDE_0908, BBDE_0114.

Name of this pathway: Starch and sucrose metabolism - Bifidobacterium dentium JCM 1195 = DSM 20436
KEGG pathway bdn00500
Class: Metabolism > Carbohydrate metabolism

[Modules complete in this genome]
* Glycogen degradation, glycogen => glucose-6P (M00855)
